Fatty acid oxidation in Homo sapiens
Subsystem of Homo sapiens (RyanYip-Kat/scCompass), a genome-scale metabolic model of Homo sapiens. It holds 29 reactions and 5 genes.

- CoA + Dmnoncoa c + H2O + NAD+ → Acetyl-CoA + Dmhptcoa c + H+ + NADH in the mitochondria. Beta oxidation of long chain fatty acid, encoded by ACADM.
- 6 CoA + 6 FAD + 6 H2O + 6 NAD+ + Tetradecanoyl-CoA (n-C14:0CoA) → 7 Acetyl-CoA + 6 FADH2 + 6 H+ + 6 NADH in the mitochondria. Beta oxidation of long chain fatty acid, encoded by ACADS or ACADM.
- 6 CoA + 6 FAD + 6 H2O + 6 NAD+ + Ptdcacoa c → 6 Acetyl-CoA + 6 FADH2 + 6 H+ + 6 NADH + Propanoyl-CoA in the mitochondria. Beta oxidation of long chain fatty acid (odd chain), encoded by ACADS or ACADM.
- 4 CoA + 3 FAD + 4 H2O + Hexadecenoyl-CoA (n-C16:1CoA) + 4 NAD+ → 4 Acetyl-CoA + 3 FADH2 + 4 H+ + 4 NADH + Octanoyl-CoA (n-C8:0CoA) in the mitochondria. Beta oxidation  fatty acid, encoded by ACADS or ACADM.
- 3 CoA + 3 FAD + 3 H2O + 3 NAD+ + Octanoyl-CoA (n-C8:0CoA) → 4 Acetyl-CoA + 3 FADH2 + 3 H+ + 3 NADH in the mitochondria. Beta oxidation of med/long chain fatty acid, encoded by ACADS or ACADM.
- 7 CoA + 7 FAD + 7 H2O + Hpdcacoa c + 7 NAD+ → 7 Acetyl-CoA + 7 FADH2 + 7 H+ + 7 NADH + Propanoyl-CoA in the mitochondria. Beta oxidation of long chain fatty acid (odd chain), encoded by ACADM.
- 5 CoA + 4 FAD + 5 H2O + 5 NAD+ + Trans-Octadec-2-enoyl-CoA → 5 Acetyl-CoA + 4 FADH2 + 5 H+ + 5 NADH + Octanoyl-CoA (n-C8:0CoA) in the mitochondria. Beta oxidation  fatty acid, encoded by ACADS or ACADM.
- 5 CoA + 4 FAD + 5 H2O + 5 NAD+ + Vacccoa c → 5 Acetyl-CoA + 4 FADH2 + 5 H+ + 5 NADH + Octanoyl-CoA (n-C8:0CoA) in the mitochondria. Beta oxidation  fatty acid, encoded by ACADS or ACADM.
- 5 CoA + 4 FAD + 5 H2O + 5 NAD+ + Octadecenoyl-CoA (n-C18:1CoA) → 5 Acetyl-CoA + 4 FADH2 + 5 H+ + 5 NADH + Octanoyl-CoA (n-C8:0CoA) in the mitochondria. Beta oxidation  fatty acid, encoded by ACADM or ACADS.
- 5 CoA + 3 FAD + 5 H2O + Lnlccoa c + 5 NAD+ → 5 Acetyl-CoA + 3 FADH2 + 5 H+ + 5 NADH + Octanoyl-CoA (n-C8:0CoA) in the mitochondria. Beta oxidation of fatty acid, encoded by ACADM or ACADS.
- 5 CoA + 3 FAD + 5 H2O + Lneldccoa c + 5 NAD+ → 5 Acetyl-CoA + 3 FADH2 + 5 H+ + 5 NADH + Octanoyl-CoA (n-C8:0CoA) in the mitochondria. Beta oxidation of fatty acid, encoded by ACADM or ACADS.
- 5 CoA + 2 FAD + 5 H2O + Lnlncacoa c + 5 NAD+ → 5 Acetyl-CoA + 2 FADH2 + 5 H+ + 5 NADH + Octanoyl-CoA (n-C8:0CoA) in the mitochondria. Beta oxidation of fatty acid, encoded by ACADM or ACADS.
- Arachidyl coenzyme A + CoA + FAD + H2O + NAD+ → Acetyl-CoA + FADH2 + H+ + NADH + Stearoyl-CoA (n-C18:0CoA) in the mitochondria. Beta oxidation of long chain fatty acid, encoded by ACADS or ACADM.
- CoA + FAD + H2O + NAD+ + Stearoyl-CoA (n-C18:0CoA) → Acetyl-CoA + FADH2 + H+ + NADH + Palmitoyl-CoA (n-C16:0CoA) in the mitochondria. Beta oxidation of long chain fatty acid, encoded by ACADM or ACADS or ACADS or ACADM.
- 7 CoA + 7 FAD + 7 H2O + 7 NAD+ + Palmitoyl-CoA (n-C16:0CoA) → 8 Acetyl-CoA + 7 FADH2 + 7 H+ + 7 NADH in the mitochondria. Beta oxidation of long chain fatty acid, encoded by ACADM or ACADS.
- 4 CoA + 4 FAD + 4 H2O + 4 NAD+ + Palmitoyl-CoA (n-C16:0CoA) → 4 Acetyl-CoA + 4 FADH2 + 4 H+ + 4 NADH + Octanoyl-CoA (n-C8:0CoA) in the mitochondria. Beta oxidation of long chain fatty acid, encoded by ACADS or ACADM.
- CoA + Dlnlcgcoa c + FAD + H2O + NAD+ → Acetyl-CoA + FADH2 + H+ + Lnlncgcoa c + NADH in the mitochondria. Beta oxidation of fatty acid, encoded by ACADS or ACADM.
- 5 CoA + 5 H2O + Lnlncgcoa c + 5 NAD+ + 2 O2 → 5 Acetyl-CoA + 2 Hydrogen peroxide + 5 H+ + 5 NADH + Octanoyl-CoA (n-C8:0CoA) in the mitochondria. Beta oxidation of fatty acid, encoded by ACADM or ACADS.
- CoA + Eicostetcoa c + FAD + H2O + NAD+ → Acetyl-CoA + FADH2 + H+ + NADH + Strdnccoa c in the mitochondria. Beta oxidation  fatty acid, encoded by ACADS or ACADM.
- 5 CoA + FAD + 5 H2O + 5 NAD+ + Strdnccoa c → 5 Acetyl-CoA + FADH2 + 5 H+ + 5 NADH + Octanoyl-CoA (n-C8:0CoA) in the mitochondria. Beta oxidation of fatty acid, encoded by ACADM or ACADS.
- Adrncoa c + CoA + FAD + H2O + NAD+ → Acetyl-CoA + Arachdcoa c + FADH2 + H+ + NADH in the mitochondria. Beta oxidation of long chain fatty acid, encoded by ACADM or ACADS.
- Arachdcoa c + 9 CoA + 5 FAD + 9 H2O + 9 NAD+ → 10 Acetyl-CoA + 5 FADH2 + 9 H+ + 9 NADH in the mitochondria. Beta oxidation of long chain fatty acid, encoded by ACADS or ACADM or ACADM or ACADS.
- 2 CoA + Dcsptn1coa c + 2 H2O + 2 NAD+ → 2 Acetyl-CoA + 2 H+ + Lnlncgcoa c + 2 NADH in the mitochondria. Beta oxidation of fatty acid, encoded by ACADM or ACADS.
- CoA + Dcsptn1coa c + H2O + NAD+ + O2 → Acetyl-CoA + Hydrogen peroxide + H+ + NADH + Tmndnccoa c in the mitochondria. Beta oxidation of long chain fatty acid, encoded by ACADS or ACADM.
- CoA + H2O + NAD+ + Tmndnccoa c → Acetyl-CoA + H+ + NADH + Strdnccoa c in the mitochondria. Beta oxidation of fatty acid, encoded by ACADM or ACADS.
- C226coa c + 10 CoA + 4 FAD + 10 H2O + 10 NAD+ → 11 Acetyl-CoA + 4 FADH2 + 10 H+ + 10 NADH in the mitochondria. Beta oxidation of long chain fatty acid, encoded by ACADS or ACADM.
- C226coa c + CoA + H2O + NAD+ → Acetyl-CoA + H+ + NADH + Tmndnccoa c in the mitochondria. Beta oxidation of long chain fatty acid, encoded by ACADS or ACADM.
- Etfox m + FADH2 → Etfrd m + FAD in the mitochondria. Electron transfer flavoprotein, encoded by (ETFB and ETFA) or (ETFB and ETFA).
- Etfrd m + Q10 c → Etfox m + Q10h2 c in the mitochondria. Electron transfer flavoprotein-ubiquinone oxidoreductase, encoded by ETFDH.

Genes: ETFB, ETFA, ETFDH, ACADM, ACADS